One subsystem of KBase model GCF_000196295.1, a genome-scale metabolic model of Neisseria lactamica 020-06: 7 reactions and 10 genes.
The model file names no subsystems; reactions are grouped by the subsystem or pathway that their identifiers have in BiGG, VMH, KEGG or MetaCyc, so a group may be only a fragment of its pathway.

1. succinate dehyrdogenase
   FADH2 + Ubiquinone-8 → FAD + H+ + Ubiquinol-8  (cytosol)
   Genes: (NLA_RS06840 and NLA_RS06845) or NLA_RS06855 or NLA_RS06850

2. NAD(P) transhydrogenase, EC 1.6.1.1
   NADH [cytosol] + NADP [cytosol] + 2 H+ [extracellular space] ⇌ NAD [cytosol] + NADPH [cytosol] + 2 H+ [cytosol]
   Genes: NLA_RS02745 and NLA_RS02735

3. lactate oxidation, EC 1.1.2.3
   L-Lactate + Ubiquinone-8 → Pyruvate + Ubiquinol-8  (cytosol)
   Genes: NLA_RS06370

4. NADH dehydrogenase (demethylmenaquinone-8 & 2.8 protons), EC 1.6.5.3
   NADH [cytosol] + 3.8 H+ [cytosol] + 2-Demethylmenaquinone 8 [cytosol] ⇌ NAD [cytosol] + 2.8 H+ [extracellular space] + 2-Demethylmenaquinol 8 [cytosol]
   Genes: NLA_RS03510

5. NADH dehydrogenase (menaquinone-8 & 2 protons), EC 1.6.5.3
   NADH [cytosol] + 3 H+ [cytosol] + Menaquinone 8 [cytosol] → NAD [cytosol] + 2 H+ [extracellular space] + Menaquinol 8 [cytosol]
   Genes: NLA_RS03510

6. cytochrome oxidase bd (menaquinol-8: 2 protons)
   0.5 O2 [cytosol] + 2 H+ [cytosol] + Menaquinol 8 [cytosol] → H2O [cytosol] + 2 H+ [extracellular space] + Menaquinone 8 [cytosol]
   Genes: NLA_RS01450 or NLA_RS01445 or NLA_RS06855

7. L-Lactate dehydrogenase (menaquinone), EC 1.1.2.3
   L-Lactate + Menaquinone 8 → Pyruvate + Menaquinol 8  (cytosol)
   Genes: NLA_RS06370

Genes: NLA_RS06840, NLA_RS06845, NLA_RS06855, NLA_RS06850, NLA_RS02745, NLA_RS02735, NLA_RS06370, NLA_RS03510, NLA_RS01450, NLA_RS01445

Subsystem: Oxidative Phosphorylation